Pentose phosphate pathway in Bacteroides intestinalis CAG:315
Subsystem of 1263048.0 (lanl/friendlyNets), a genome-scale metabolic model of Bacteroides intestinalis CAG:315. It holds 13 reactions and 15 genes.
The model file names no subsystems; reactions are grouped by the subsystem or pathway that their identifiers have in BiGG, VMH, KEGG or MetaCyc, so a group may be only a fragment of its pathway.

1. ATP:D-ribose 5-phosphotransferase, EC 2.7.1.15
   ATP + D-Ribose => ADP + H+ + ribose-5-phosphate  (cytosol)
   Genes: CDD95361.1 or CDD92728.1 or CDD97990.1

2. D-ribose-5-phosphate aldose-ketose-isomerase, EC 5.3.1.6
   ribose-5-phosphate <=> D-Ribulose5-phosphate  (cytosol)
   Genes: CDD92908.1

3. D-Ribulose-5-phosphate 3-epimerase, EC 5.1.3.1
   D-Ribulose5-phosphate <=> D-Xylulose5-phosphate  (cytosol)
   Genes: CDD97122.1

4. Sedoheptulose-7-phosphate:D-glyceraldehyde-3-phosphate glycolaldehyde transferase, EC 2.2.1.1
   Glyceraldehyde3-phosphate + Sedoheptulose7-phosphate <=> ribose-5-phosphate + D-Xylulose5-phosphate  (cytosol)
   Genes: CDD92907.1

5. ATP:D-ribose-5-phosphate diphosphotransferase, EC 2.7.6.1
   ATP + ribose-5-phosphate <=> AMP + H+ + PRPP  (cytosol)
   Genes: CDD98181.1

6. ATP:2-dehydro-3-deoxy-D-gluconate 6-phosphotransferase, EC 2.7.1.178, 2.7.1.45
   ATP + 2-keto-3-deoxygluconate => ADP + H+ + 2-Keto-3-deoxy-6-phosphogluconate  (cytosol)
   Genes: CDD90958.1 or CDD92032.1

7. 2-dehydro-3-deoxy-D-gluconate-6-phosphate D-glyceraldehyde-3-phosphate-lyase, EC 4.1.2.-, 4.1.2.14
   2-Keto-3-deoxy-6-phosphogluconate <=> Pyruvate + Glyceraldehyde3-phosphate  (cytosol)
   Genes: CDD90957.1

8. sedoheptulose-7-phosphate:D-glyceraldehyde-3-phosphate glyceronetransferase, EC 2.2.1.2
   Sedoheptulose7-phosphate + Glyceraldehyde3-phosphate <=> D-fructose-6-phosphate + D-Erythrose4-phosphate  (cytosol)
   Genes: CDD93650.1

9. 2-deoxy-D-ribose-5-phosphate acetaldehyde-lyase (D-glyceraldehyde-3-phosphate-forming), EC 4.1.2.4
   deoxyribose-5-phosphate <=> Acetaldehyde + Glyceraldehyde3-phosphate  (cytosol)
   Genes: CDD92714.1

10. 6-Phospho-D-glucono-1,5-lactone lactonohydrolase, EC 3.1.1.31
   6-phospho-D-glucono-1-5-lactone + H2O => H+ + 6-Phospho-D-gluconate  (cytosol)
   Genes: CDD91897.1

11. 6-Phospho-D-gluconate:NADP+ 2-oxidoreductase (decarboxylating), EC 1.1.1.351, 1.1.1.44
   NADP + 6-Phospho-D-gluconate => NADPH + CO2 + D-Ribulose5-phosphate  (cytosol)
   Genes: CDD91894.1

12. Deoxyribokinase, EC 2.7.1.15
   ADP + H+ + deoxyribose-5-phosphate <=> Thyminose + ATP  (cytosol)
   Genes: CDD95361.1 or CDD92728.1 or CDD97990.1

13. D-Glucono-1,5-lactone lactonohydrolase, EC 3.1.1.17
   Gluconolactone + H2O => H+ + GLCN  (cytosol)
   Genes: CDD94761.1